727.972 (emmamglass/PATHGENN): Cysteine and methionine metabolism
Organism: Haemophilus influenzae
24 reactions and 25 genes.
The model file names no subsystems; reactions are grouped by the subsystem or pathway that their identifiers have in BiGG, VMH, KEGG or MetaCyc, so a group may be only a fragment of its pathway.
Identifiers like hic:NTHIC486_01685 are KEGG genes, often of other species, which seem to stand in for this genome's matching genes.

1. L-Cystine L-Cysteine-Lyase (Deaminating), EC 4.4.1.1, 4.4.1.8
   L-Cystine + H2O <=> Thiocysteine + NH3 + Pyruvate  (cytosol)
   Genes: hic:NTHIC486_01685 or hil:HICON_13450

2. 3-Mercaptopyruvate:cyanide sulfurtransferase, EC 2.8.1.2
   Mercaptopyruvate + Sulfite <=> Pyruvate + H2S2O3  (cytosol)
   Genes: frf:LO80_06760

3. (R)-2-hydroxyacid:NAD+ oxidoreductase, EC 1.1.1.272, 1.1.1.337
   (2R)-3-Sulfolactate + NAD <=> NADH + H+ + 3-Sulfopyruvate  (cytosol)
   Genes: hiu:HIB_13680

4. L-Cysteate:2-oxoglutarate aminotransferase, EC 2.6.1.1
   L-Cysteate + 2-Oxoglutarate <=> 3-Sulfopyruvate + L-Glutamate  (cytosol)
   Genes: hiu:HIB_17970

5. 3-Sulfino-L-Alanine:2-Oxoglutarate Aminotransferase, EC 2.6.1.1
   3-Sulfinoalanine + 2-Oxoglutarate <=> 3-Sulfinopyruvate + L-Glutamate  (cytosol)
   Genes: hiu:HIB_17970

6. CGT, EC 2.6.1.1, 2.6.1.3
   L-Glutamate + Mercaptopyruvate <=> 2-Oxoglutarate + L-Cysteine  (cytosol)
   Genes: hiu:HIB_17970

7. L-Cysteine Hydrogen-Sulfide-Lyase (Deaminating; Pyruvate-Forming), EC 4.1.99.1, 4.4.1.1, 4.4.1.28
   L-Cysteine + H2O => H2S + NH3 + Pyruvate + H+  (cytosol)
   Genes: hic:NTHIC486_01685 or hil:HICON_13450

8. Cysteine Synthase, EC 2.5.1.47, 2.5.1.65
   H2S + O-Acetyl-L-serine => Acetate + L-Cysteine  (cytosol)
   Genes: thap:FNC98_15825 or hit:NTHI1269 or pfla:Pflav_073950

9. O-Acetyl-L-Homoserine Succinate-Lyase (Adding Cysteine), EC 2.5.1.48
   L-Cysteine + O-Acetyl-L-homoserine => Acetate + H+ + Cystathionine  (cytosol)
   Genes: hia:H733_0649

10. O-Succinylhomoserine (Thiol)-Lyase, EC 2.5.1.48, 4.2.99.9
   L-Cysteine + O-Succinyl-L-homoserine => Succinate + H+ + (2R)-2-azaniumyl-4-{[(2R)-2-azaniumyl-2-carboxylatoethyl]sulfanyl}butanoate  (cytosol)
   Genes: hia:H733_0649

11. Beta-cystathionase, EC 4.4.1.8
   (2R)-2-azaniumyl-4-{[(2R)-2-azaniumyl-2-carboxylatoethyl]sulfanyl}butanoate + H2O => Homocysteine + NH3 + Pyruvate  (cytosol)
   Genes: hic:NTHIC486_01685 or hil:HICON_13450

12. 5-Methyltetrahydrofolate:L-homocysteine S-methyltransferase, EC 2.1.1.13
   5-Methyltetrahydrofolate + Homocysteine <=> L-Methionine + Tetrahydrofolate  (cytosol)
   Genes: daa:AKL17_2636

13. Methionine Adenosyltransferase, EC 2.5.1.6
   H2O + ATP + L-Methionine => Phosphate + PPi + S-Adenosyl-L-methionine + H+  (cytosol)
   Genes: hiu:HIB_13290

14. DNA (cytosine-5-)-methyltransferase, EC 2.1.1.37
   DNA cytosine + S-Adenosyl-L-methionine <=> DNA 5-methylcytosine + S-Adenosyl-homocysteine + H+  (cytosol)
   Genes: haeg:NCTC8502_01553 or sgq:SGLAD_v1c04160 or gle:CJD39_08640 or plh:VT85_23895 or mbh:MMB_0688 or echg:FY206_05140

15. S-Adenosyl-L-homocysteine homocysteinylribohydrolase, EC 3.2.2.9
   H2O + S-Adenosyl-homocysteine <=> S-Ribosylhomocysteine + Adenine  (cytosol)
   Genes: hil:HICON_00810

16. 5'-methylthioadenosine nucleosidase, EC 3.2.2.16, 3.2.2.9
   5-Methylthioadenosine + H2O <=> 5-Methylthio-D-ribose + Adenine  (cytosol)
   Genes: hil:HICON_00810

17. S-(5-deoxy-D-ribos-5-yl)-L-homocysteine homocysteine-lyase[(4S)-4,5-dihydroxypentan-2,3-dione-forming], EC 4.4.1.21
   S-Ribosylhomocysteine => N-(3-Oxododecanoyl)homoserine lactone + Homocysteine  (cytosol)
   Genes: hip:CGSHiEE_00530

18. 5-Methyltetrahydropteroyltriglutamate---Homocysteine S-Methyltransferase, EC 2.1.1.14
   Homocysteine + 5-Methyltetrahydropteroyltri-L-glutamate => L-Methionine + Tetrahydropteroyltri-L-glutamate  (cytosol)
   Genes: hic:NTHIC486_00959 or hip:CGSHiEE_03520

19. L-Methionine methanethiol-lyase (deaminating), EC 4.4.1.11
   H2O + L-Methionine => MTTL + NH3 + 2-Oxobutyrate  (cytosol)
   Genes: cbi:CLJ_B0032

20. L-Serine hydro-lyase (deaminating), EC 4.3.1.17
   L-Serine <=> Dehydroalanine + H2O  (cytosol)
   Genes: hie:R2846_0293

21. Serine Acetyltransferase, EC 2.3.1.30
   Acetyl-CoA + L-Serine <=> O-Acetyl-L-serine + CoA  (cytosol)
   Genes: hin:HI0606

22. Homoserine O-Succinyltransferase, EC 2.3.1.46
   Succinyl-CoA + L-Homoserine => O-Succinyl-L-homoserine + CoA  (cytosol)
   Genes: hip:CGSHiEE_04070

23. METBALT-RXN, EC 2.5.1.48, 4.3.1.-
   H2O + O-Succinyl-L-homoserine => NH3 + Succinate + H+ + 2-Oxobutyrate  (cytosol)
   Genes: hia:H733_0649

24. Acetyl-CoA:L-homoserine O-acetyltransferase, EC 2.3.1.31
   Acetyl-CoA + L-Homoserine => O-Acetyl-L-homoserine + CoA  (cytosol)
   Genes: hip:CGSHiEE_04070